One subsystem of Model Exported from COBRA Toolbox (hongzhonglu/yeast_GEM_multi_omics_analysis), a genome-scale metabolic model of Saccharomyces cerevisiae S288C: 12 reactions and 21 genes.

1. 5-aminolevulinate synthase
   H+ + L-glycine + succinyl-CoA => 5-aminolevulinate + CO2 + CoA  (cytoplasm)
   Genes: HEM1 [YDR232W]

2. porphobilinogen synthase
   2 5-aminolevulinate => H+ + 2 H2O + porphobilinogen  (cytoplasm)
   Genes: HEM2 [YGL040C]

3. hydroxymethylbilane synthase
   H2O + 4 porphobilinogen => 4 ammonium + preuroporphyrinogen  (cytoplasm)
   Genes: HEM3 [YDL205C]

4. uroporphyrinogen-III synthase
   preuroporphyrinogen => H2O + uroporphyrinogen III  (cytoplasm)
   Genes: HEM4 [YOR278W]

5. uroporphyrinogen decarboxylase (uroporphyrinogen III)
   4 H+ + uroporphyrinogen III => 4 CO2 + coproporphyrinogen III  (cytoplasm)
   Genes: HEM12 [YDR047W]

6. coproporphyrinogen oxidase (O2 required)
   coproporphyrinogen III + 2 H+ + oxygen => 2 CO2 + 2 H2O + protoporphyrinogen  (cytoplasm)
   Genes: HEM13 [YDR044W]

7. protoporphyrinogen oxidase
   3 oxygen + 2 protoporphyrinogen => 6 H2O + 2 protoporphyrin  (cytoplasm)
   Genes: HEM14 [YER014W]

8. ferrochelatase
   iron(2+) + protoporphyrin => ferroheme b + 2 H+  (cytoplasm)
   Genes: HEM15 [YOR176W]

9. Heme O synthase
   farnesyl diphosphate + ferroheme b + H2O => diphosphate + heme o  (cytoplasm)
   Genes: COX10 [YPL172C]

10. heme O monooxygenase
   heme o + NADH + oxygen => H2O + heme a + NAD  (cytoplasm)
   Genes: COX15 [YER141W] or (ARH1 [YDR376W] and YAH1 [YPL252C])

11. Cytochrome c apocytochrome-c-lyase
   Cytochrome c <=> ferroheme b + Apocytochrome c  (cytoplasm)
   Genes: CYC3 [YAL039C] or CYT2 [YKL087C]
   Note: added after new annotation (PR #142) | MetaNetX ID curated (PR #220)

12. Fe(II):NADP+ oxidoreductase
   NADPH + 2 iron(3+) <=> H+ + 2 iron(2+) + NADP(+)  (cytoplasm)
   Genes: FRE8 [YLR047C] or FRE2 [YKL220C] or FRE1 [YLR214W] or FRE4 [YNR060W] or FRE7 [YOL152W] or FRE3 [YOR381W] or FRE5 [YOR384W]
   Note: added after new annotation (PR #142)

Genes: HEM1, HEM13, HEM15, COX15, ARH1, YAH1, COX10, HEM3, HEM2, HEM14, HEM12, HEM4, CYC3, CYT2, FRE8, FRE2, FRE1, FRE4, FRE7, FRE3, FRE5

Subsystem: Porphyrin and chlorophyll metabolism